Squalene and cholesterol synthesis in Salmonella enterica subsp enterica serovar Typhimurium str STm2
Subsystem of AGORA2 Salmonella enterica subsp enterica serovar Typhimurium str STm2, a genome-scale metabolic model of Salmonella enterica subsp enterica serovar Typhimurium str STm2, version 2.01. It holds 4 reactions and 7 genes.

1. Diphosphomevalonate Decarboxylase, Cytosol
   (R)-5-Diphosphomevalonate + ATP -> ADP + Carbon dioxide + Isopentenyl diphosphate + hydrogenphosphate  (cytosol)
   Genes: WP_000137623.1

2. Isopentenyl-Diphosphate D-Isomerase, EC 5.3.3.2
   Isopentenyl diphosphate <-> Dimethylallyl diphosphate  (cytosol)
   Genes: WP_000133994.1 or B572_RS07500

3. (2E,6E)-farnesyl-diphosphate diphosphate-lyase(alpha-farnesene-forming)
   Farnesyl diphosphate <-> alpha-Farnesene + Diphosphate  (cytosol)
   Genes: B572_RS12440 or WP_000918456.1

4. Mevalonate Kinase (ATP) Cytosol
   ATP + (R)-mevalonate -> (R)-5-phosphonatomevalonate(3-) + ADP + proton  (cytosol)
   Genes: WP_001219277.1 or B572_RS15330

Genes: WP_000137623.1, B572_RS12440, WP_000918456.1, WP_000133994.1, B572_RS07500, WP_001219277.1, B572_RS15330